One subsystem of sbicolor_plastidial_model_noOrganellar (samseaver/omic_amn_mm), a genome-scale metabolic model of an organism or community that the file does not name: 10 reactions and 10 genes.
The model file names no subsystems; reactions are grouped by the subsystem or pathway that their identifiers have in BiGG, VMH, KEGG or MetaCyc, so a group may be only a fragment of its pathway.

- ATP + PRPP → Phosphoribosyl-ATP + PPi + H+ in the d0. 1-(5-Phospho-D-ribosyl)-ATP:pyrophosphate phosphoribosyl-transferase (EC 2.4.2.17), encoded by Sobic.002G244500.
- H2O + Phosphoribosyl-ATP → Phosphoribosyl-AMP + PPi + 2 H+ in the d0. Phosphoribosyl-ATP pyrophosphohydrolase (EC 3.6.1.31), encoded by Sobic.008G162100 or Sobic.003G130600.
- H2O + Phosphoribosyl-AMP ⇌ phosphoribosylformiminoaicar-phosphate in the d0. 1-(5-phospho-D-ribosyl)-AMP 1,6-hydrolase (EC 3.5.4.19), encoded by Sobic.008G162100 or Sobic.003G130600.
- H+ + phosphoribosylformiminoaicar-phosphate ⇌ phosphoribulosylformimino-AICAR-phosphate in the d0. N-(5'-Phospho-D-ribosylformimino)-5-amino-1- (EC 5.3.1.16), encoded by Sobic.001G334100 or Sobic.009G130500.
- phosphoribulosylformimino-AICAR-phosphate + L-Glutamine → AICAR + L-Glutamate + 2 H+ + D-erythro-imidazol-glycerol-phosphate in the d0. Imidazole-glycerol-3-phosphate synthase (EC 2.4.2.-, 4.1.3.-, 4.3.2.10), encoded by Sobic.001G432300 and Sobic.001G432300.
- L-histidinol-phosphate + 2-Oxoglutarate ⇌ imidazole acetol-phosphate + L-Glutamate in the d0. 5-Amino-2-oxopentanoate:2-oxoglutarate aminotransferase (EC 2.6.1.9), encoded by Sobic.004G264900.
- D-erythro-imidazol-glycerol-phosphate → H2O + imidazole acetol-phosphate in the d0. D-erythro-1-(Imidazol-4-yl)glycerol 3-phosphate hydro-lyase (EC 4.2.1.19), encoded by Sobic.006G217000.
- H2O + L-histidinol-phosphate ⇌ Phosphate + L-Histidinol in the d0. HISTIDPHOS-RXN (EC 3.1.3.15), encoded by Sobic.003G119900.
- L-Histidinol + NAD ⇌ NADH + H+ + L-Histidinal in the d0. L-Histidinol:NAD+ oxidoreductase (EC 1.1.1.23), encoded by Sobic.001G067300.
- L-Histidinal + H2O + NAD ⇌ L-Histidine + NADH + 2 H+ in the d0. L-Histidinal:NAD+ oxidoreductase (EC 1.1.1.23), encoded by Sobic.001G067300.

Subsystem: Histidine metabolism